One subsystem of AGORA2 Escherichia coli DEC8E, a genome-scale metabolic model of Escherichia coli DEC8E, version 2.01: 195 reactions and 74 genes (part 2 of 2).

97. isopentadecanoyl-glycerol-3-phosphate O-acyltransferase, EC 2.3.1.15
   Glycerol 3-phosphate + H+ + fa3coa,Iso-C15:0 CoA Isopentadecanoyl-CoA -> 1-isopentadecanoyl-sn-glycerol 3-phosphate (13-methyl-tetradecanoyl, iso-C15) + CoA  (cytosol)
   Genes: (BE87_RS01970 or WP_001272796.1) or (BE87_RS17260 and BE87_RS06240)

98. isopentadecanoyl-1-acylglycerol-3-phosphate O-acyltransferase, EC 2.3.1.51
   1-isopentadecanoyl-sn-glycerol 3-phosphate (13-methyl-tetradecanoyl, iso-C15) + fa3coa,Iso-C15:0 CoA Isopentadecanoyl-CoA -> CoA + H+ + 1,2-diisopentadecanoyl-sn-glycerol 3-phosphate (13-methyl-tetradecanoyl, iso-C15)  (cytosol)
   Genes: BE87_RS06405 or WP_000965712.1

99. isopentadecanoyl-phosphatidate cytidylyltransferase, EC 2.7.7.41
   CTP + H+ + 1,2-diisopentadecanoyl-sn-glycerol 3-phosphate (13-methyl-tetradecanoyl, iso-C15) -> CDP-1,2-diisopentadecanoylglycerol (13-methyl-tetradecanoyl, iso-C15) + Diphosphate  (cytosol)
   Genes: WP_000922446.1 or BE87_RS15555 or BE87_RS22370

100. isopentadecanoyl-CDPdiacylglycerolsn-glycerol-3-phosphate 3-phosphatidyltransferase, EC 2.7.8.5
   CDP-1,2-diisopentadecanoylglycerol (13-methyl-tetradecanoyl, iso-C15) + Glycerol 3-phosphate -> CMP + H+ + Phosphatidylglycerophosphate (13-methyltetradecanoyl, iso-C15)  (cytosol)
   Genes: BE87_RS12450 or WP_001160187.1 or BE87_RS15560

101. isopentadecanoyl-Phosphatidylglycerophosphate phosphohydrolase, EC 3.1.3.27
   H2O + Phosphatidylglycerophosphate (13-methyltetradecanoyl, iso-C15) -> Phosphatidylglycerol (13-methyltetradecanoyl, iso-C15) + phosphate  (cytosol)
   Genes: (BE87_RS21095 or WP_000154055.1) or (WP_001256538.1 or BE87_RS16030)

102. isohexadecanoyl-glycerol-3-phosphate O-acyltransferase, EC 2.3.1.15
   Glycerol 3-phosphate + H+ + fa6coa,Iso-C16:0 CoA Isohexadecanoyl-CoA -> 1-isohexadecanoyl-sn-glycerol 3-phosphate (14-methyl-pentadecanoyl, iso-C16) + CoA  (cytosol)
   Genes: (BE87_RS01970 or WP_001272796.1) or (BE87_RS17260 and BE87_RS06240)

103. isohexadecanoyl-1-acylglycerol-3-phosphate O-acyltransferase, EC 2.3.1.51
   1-isohexadecanoyl-sn-glycerol 3-phosphate (14-methyl-pentadecanoyl, iso-C16) + fa6coa,Iso-C16:0 CoA Isohexadecanoyl-CoA -> CoA + H+ + 1,2-diisohexadecanoyl-sn-glycerol 3-phosphate (14-methyl-pentadecanoyl, iso-C16)  (cytosol)
   Genes: WP_000965712.1 or BE87_RS06405

104. isohexadecanoyl-phosphatidate cytidylyltransferase, EC 2.7.7.41
   CTP + H+ + 1,2-diisohexadecanoyl-sn-glycerol 3-phosphate (14-methyl-pentadecanoyl, iso-C16) -> CDP-1,2-diisohexadecanoylglycerol (14-methyl-pentadecanoyl, iso-C16) + Diphosphate  (cytosol)
   Genes: WP_000922446.1 or BE87_RS15555 or BE87_RS22370

105. isohexadecanoyl-CDPdiacylglycerolsn-glycerol-3-phosphate 3-phosphatidyltransferase, EC 2.7.8.5
   CDP-1,2-diisohexadecanoylglycerol (14-methyl-pentadecanoyl, iso-C16) + Glycerol 3-phosphate -> CMP + H+ + Phosphatidylglycerophosphate (14-methylpentadecanoyl, iso-C16)  (cytosol)
   Genes: BE87_RS12450 or BE87_RS15560 or WP_001160187.1

106. isohexadecanoyl-Phosphatidylglycerophosphate phosphohydrolase, EC 3.1.3.27
   H2O + Phosphatidylglycerophosphate (14-methylpentadecanoyl, iso-C16) -> Phosphatidylglycerol (14-methylpentadecanoyl, iso-C16) + phosphate  (cytosol)
   Genes: (WP_000154055.1 or BE87_RS21095) or (WP_001256538.1 or BE87_RS16030)

107. isoheptadecanoyl-glycerol-3-phosphate O-acyltransferase, EC 2.3.1.15
   Glycerol 3-phosphate + fa11coa, Iso-C17:0 CoA Isoheptadecanoyl-CoA -> 1-isoheptadecanoyl-sn-glycerol 3-phosphate (15-methyl-hexadecanoyl, iso-C17) + CoA  (cytosol)
   Genes: (WP_001272796.1 or BE87_RS01970) or (BE87_RS17260 and BE87_RS06240)

108. isoheptadecanoyl-1-acylglycerol-3-phosphate O-acyltransferase, EC 2.3.1.51
   1-isoheptadecanoyl-sn-glycerol 3-phosphate (15-methyl-hexadecanoyl, iso-C17) + fa11coa, Iso-C17:0 CoA Isoheptadecanoyl-CoA -> CoA + 1,2-diisoheptadecanoyl-sn-glycerol 3-phosphate (15-methyl-hexadecanoyl, iso-C17)  (cytosol)
   Genes: WP_000965712.1 or BE87_RS06405

109. isoheptadecanoyl-phosphatidate cytidylyltransferase, EC 2.7.7.41
   CTP + H+ + 1,2-diisoheptadecanoyl-sn-glycerol 3-phosphate (15-methyl-hexadecanoyl, iso-C17) -> CDP-1,2-diisoheptadecanoylglycerol (15-methyl-hexadecanoyl, iso-C17) + Diphosphate  (cytosol)
   Genes: WP_000922446.1 or BE87_RS22370 or BE87_RS15555

110. isoheptadecanoyl-CDPdiacylglycerolsn-glycerol-3-phosphate 3-phosphatidyltransferase, EC 2.7.8.5
   CDP-1,2-diisoheptadecanoylglycerol (15-methyl-hexadecanoyl, iso-C17) + Glycerol 3-phosphate -> CMP + H+ + Phosphatidylglycerophosphate (15-methyl-hexadecanoyl, iso-C17)  (cytosol)
   Genes: WP_001160187.1 or BE87_RS15560 or BE87_RS12450

111. isoheptadecanoyl-Phosphatidylglycerophosphate phosphohydrolase, EC 3.1.3.27
   H2O + Phosphatidylglycerophosphate (15-methyl-hexadecanoyl, iso-C17) -> Phosphatidylglycerol (15-methyl-hexadecanoyl, iso-C17) + phosphate  (cytosol)
   Genes: (BE87_RS21095 or WP_000154055.1) or (WP_001256538.1 or BE87_RS16030)

112. isoheptadecanoyl-CDPdiacylglycerol-serine O-phosphatidyltransferase, EC 2.7.8.8
   CDP-1,2-diisoheptadecanoylglycerol (15-methyl-hexadecanoyl, iso-C17) + L-serine -> CMP + H+ + Phosphatidylserine (15-methyl-hexadecanoyl, iso-C17)  (cytosol)

113. isoheptadecanoyl-phosphatidylserine decarboxylase, EC 4.1.1.65
   H+ + Phosphatidylserine (15-methyl-hexadecanoyl, iso-C17) -> CO2 + Phosphatidylethanolamine (15-methyl-hexadecanoyl, iso-C17)  (cytosol)
   Genes: BE87_RS01110

114. glycerol-3-phosphate cytidylyltransferase, EC 2.7.7.39
   CTP + Glycerol 3-phosphate + H+ -> CDPglycerol + Diphosphate  (cytosol)
   Genes: BE87_RS21920 or WP_000859525.1

115. Glycerol-3-Phosphate Dehydrogenase (NAD), EC 1.1.1.94
   Glycerol 3-phosphate + NAD+ <-> Dihydroxyacetone phosphate + H+ + NADH  (cytosol)
   Genes: BE87_RS03550 or BE87_RS03550

116. Alkaline Phosphatase, EC 3.1.3.1
   Dihydroxyacetone phosphate + H2O -> glycerone + phosphate  (cytosol)
   Genes: (WP_001342331.1 or BE87_RS21255) or WP_000985541.1

117. Acyl-CoA:glycerone-phosphate O-acyltransferase
   Acyl coenzyme A + Dihydroxyacetone phosphate <-> 1-acylglycerone 3-phosphate(2-) + CoA + H+  (cytosol)
   Genes: BE87_RS02155 or WP_001122789.1

118. glycerol-3-phosphate dehydrogenase (NADP), EC 1.1.1.94
   Glycerol 3-phosphate + NADP+ -> Dihydroxyacetone phosphate + H+ + NADPH  (cytosol)
   Genes: BE87_RS03550 or BE87_RS03550

119. glycerol-3-phosphate dehydrogenase (ubiquinone-8), EC 1.1.99.5
   Glycerol 3-phosphate + Ubiquinone-8 -> Dihydroxyacetone phosphate + Ubiquinol-8  (cytosol)
   Genes: WP_000448139.1

120. glycerol-3-phosphate dehydrogenase (menaquinone-8), EC 1.1.99.5
   Glycerol 3-phosphate + Menaquinone 8 -> Dihydroxyacetone phosphate + Menaquinol 8  (cytosol)
   Genes: BE87_RS04505 or ((WP_001209923.1 or BE87_RS10310) and (WP_000857257.1 or BE87_RS10315))

121. glycerol-3-phosphate dehydrogenase (demethylmenaquinone-8), EC 1.1.99.5
   2-Demethylmenaquinone 8 + Glycerol 3-phosphate -> 2-Demethylmenaquinol 8 + Dihydroxyacetone phosphate  (cytosol)
   Genes: BE87_RS04505 or ((BE87_RS10310 or WP_001209923.1) and (BE87_RS10315 or WP_000857257.1))

122. glycerol 3 phosphate dehydrogenase FAD irreversible
   FAD + Glycerol 3-phosphate -> Dihydroxyacetone phosphate + FADH2  (cytosol)
   Genes: (BE87_RS10310 or WP_001209923.1) or BE87_RS04505 or (WP_000857257.1 or BE87_RS10315) or WP_000448139.1

123. Glycerol:NADP+ Oxidoreductase, EC 1.1.1.72
   Glycerol + NADP+ <-> D-Glyceraldehyde + H+ + NADPH  (cytosol)
   Genes: WP_001058807.1

124. N-Acyl-L-amino-acid amidohydrolase
   N-Acyl-L-amino acid + H2O <-> R total + H+ + L-2-Amino acid  (cytosol)
   Genes: WP_001277801.1

125. 6-carboxyhexanoate-CoA ligase, EC 6.2.1.14
   ATP + CoA + Pimelate -> AMP + Pimeloyl-CoA + Diphosphate  (cytosol)

126. diacylglycerol kinase (n-C12:0), EC 2.7.1.107
   1,2-Diacyl-sn-glycerol (didodecanoyl, n-C12:0) + ATP -> ADP + H+ + 1,2-didodecanoyl-sn-glycerol 3-phosphate  (cytosol)
   Genes: WP_000002907.1 or BE87_RS01965

127. diacylglycerol kinase (n-C14:0), EC 2.7.1.107
   1,2-Diacyl-sn-glycerol (ditetradecanoyl, n-C14:0) + ATP -> ADP + H+ + 1,2-ditetradecanoyl-sn-glycerol 3-phosphate  (cytosol)
   Genes: WP_000002907.1 or BE87_RS01965

128. diacylglycerol kinase (n-C14:1), EC 2.7.1.107
   1,2-Diacyl-sn-glycerol (ditetradec-7-enoyl, n-C14:1) + ATP -> ADP + H+ + 1,2-ditetradec-7-enoyl-sn-glycerol 3-phosphate  (cytosol)
   Genes: BE87_RS01965 or WP_000002907.1

129. diacylglycerol kinase (n-C16:0), EC 2.7.1.107
   1,2-Diacyl-sn-glycerol (dihexadecanoyl, n-C16:0) + ATP -> ADP + H+ + 1,2-dihexadecanoyl-sn-glycerol 3-phosphate  (cytosol)
   Genes: WP_000002907.1 or BE87_RS01965

130. diacylglycerol kinase (n-C16:1), EC 2.7.1.107
   1,2-Diacyl-sn-glycerol (dihexadec-9-enoyl, n-C16:1) + ATP -> ADP + H+ + 1,2-dihexadec-9-enoyl-sn-glycerol 3-phosphate  (cytosol)
   Genes: BE87_RS01965 or WP_000002907.1

131. diacylglycerol kinase (n-C18:0), EC 2.7.1.107
   1,2-Diacyl-sn-glycerol (dioctadecanoyl, n-C18:0) + ATP -> ADP + H+ + 1,2-dioctadecanoyl-sn-glycerol 3-phosphate  (cytosol)
   Genes: WP_000002907.1 or BE87_RS01965

132. diacylglycerol kinase (n-C18:1), EC 2.7.1.107
   1,2-Diacyl-sn-glycerol (dioctadec-11-enoyl, n-C18:1) + ATP -> ADP + H+ + 1,2-dioctadec-11-enoyl-sn-glycerol 3-phosphate  (cytosol)
   Genes: BE87_RS01965 or WP_000002907.1

133. Ethanolamine-Phosphate Cytidylyltransferase, EC 2.7.7.14
   (2-Aminoethyl)phosphonate + CTP + H+ -> CMP-2-aminoethylphosphonate + Diphosphate  (cytosol)
   Genes: BE87_RS20090

134. Glycerophosphodiester Phosphodiesterase (Glycerophosphocholine), EC 3.1.4.2, 3.1.4.46
   sn-Glycero-3-phosphocholine + H2O -> Choline + Glycerol 3-phosphate + H+  (cytosol)
   Genes: (BE87_RS04390 or WP_000779084.1 or WP_000073591.1) or BE87_RS10325

135. Choline dehydrogenase (NADP)
   Choline + NADP+ <-> betaine aldehyde + H+ + NADPH  (cytosol)
   Genes: WP_000737339.1 or WP_001345756.1 or BE87_RS16525 or BE87_RS15245 or BE87_RS21505 or BE87_RS00615 or WP_001345322.1 or BE87_RS03665

136. Phosphatidylcholine:Sterol O-Acyltransferase, EC 2.3.1.43
   cholesterol + Phosphatidylcholine -> lysophosphatidylcholine + cholesterol ester  (cytosol)
   Genes: BE87_RS19340 or WP_000118840.1 or WP_000524977.1

137. Lysolecithin 2,3-acylmutase
   2-Acyl-Sn-Glycero-3-Phosphocholine <-> lysophosphatidylcholine  (cytosol)
   Genes: WP_000071134.1 or BE87_RS05640

138. anteisoheptadecanoyl-Diacylglycerol kinase, EC 2.7.1.107
   1,2-Dianteisoheptadecanoyl-sn-glycerol + ATP -> ADP + H+ + 1,2-dianteisoheptadecanoyl-sn-glycerol 3-phosphate (14-methyl-hexadecanoyl, anteiso-C17)  (cytosol)
   Genes: WP_000002907.1 or BE87_RS01965

139. anteisopentadecanoyl-Diacylglycerol kinase, EC 2.7.1.107
   1,2-Dianteisopentadecanoyl-sn-glycerol + ATP -> ADP + H+ + 1,2-dianteisopentadecanoyl-sn-glycerol 3-phosphate (12-methyl-tetradecanoyl, anteiso-C15)  (cytosol)
   Genes: WP_000002907.1 or BE87_RS01965

140. isoheptadecanoyl-Diacylglycerol kinase, EC 2.7.1.107
   1,2-Diisoheptadecanoyl-sn-glycerol + ATP -> ADP + H+ + 1,2-diisoheptadecanoyl-sn-glycerol 3-phosphate (15-methyl-hexadecanoyl, iso-C17)  (cytosol)
   Genes: WP_000002907.1 or BE87_RS01965

141. isohexadecanoyl-Diacylglycerol kinase, EC 2.7.1.107
   1,2-Diisohexadecanoyl-sn-glycerol + ATP -> ADP + H+ + 1,2-diisohexadecanoyl-sn-glycerol 3-phosphate (14-methyl-pentadecanoyl, iso-C16)  (cytosol)
   Genes: BE87_RS01965 or WP_000002907.1

142. isopentadecanoyl-Diacylglycerol kinase, EC 2.7.1.107
   1,2-Diisopentadecanoyl-sn-glycerol + ATP -> ADP + H+ + 1,2-diisopentadecanoyl-sn-glycerol 3-phosphate (13-methyl-tetradecanoyl, iso-C15)  (cytosol)
   Genes: WP_000002907.1 or BE87_RS01965

143. isotetradecanoyl-Diacylglycerol kinase, EC 2.7.1.107
   1,2-Diisotetradecanoyl-sn-glycerol + ATP -> ADP + H+ + 1,2-diisotetradecanoyl-sn-glycerol 3-phosphate (12-methyl-tridecanoyl, iso-C14)  (cytosol)
   Genes: BE87_RS01965 or WP_000002907.1

144. Lysophospholipase L1 (2-acylglycerophosphoethanolamine, n-C12:0), EC 3.1.1.5
   1-Acyl-sn-glycero-3-phosphoethanolamine (n-C12:0) + H2O -> laurate + sn-Glycero-3-phosphoethanolamine + H+  (cytosol)
   Genes: WP_000487654.1 or BE87_RS23495

145. Glycerophosphodiester phosphodiesterase (Glycerophosphoethanolamine), EC 3.1.4.46
   sn-Glycero-3-phosphoethanolamine + H2O -> Ethanolamine + Glycerol 3-phosphate + H+  (cytosol)
   Genes: (WP_000779084.1 or WP_000073591.1 or BE87_RS04390) or BE87_RS10325

146. Lysophospholipase L1 (2-acylglycerophosphoethanolamine, n-C14:0), EC 3.1.1.5
   1-Acyl-sn-glycero-3-phosphoethanolamine (n-C14:0) + H2O -> sn-Glycero-3-phosphoethanolamine + H+ + tetradecanoate (n-C14:0)  (cytosol)
   Genes: BE87_RS23495 or WP_000487654.1

147. Lysophospholipase L1 (2-acylglycerophosphoethanolamine, n-C14:1), EC 3.1.1.5
   1-Acyl-sn-glycero-3-phosphoethanolamine (n-C14:1) + H2O -> sn-Glycero-3-phosphoethanolamine + H+ + tetradecenoate (n-C14:1)  (cytosol)
   Genes: WP_000487654.1 or BE87_RS23495

148. Lysophospholipase L1 (2-acylglycerophosphoethanolamine, n-C16:0), EC 3.1.1.5
   1-Acyl-sn-glycero-3-phosphoethanolamine (n-C16:0) + H2O -> sn-Glycero-3-phosphoethanolamine + H+ + Hexadecanoate (n-C16:0)  (cytosol)
   Genes: BE87_RS23495 or WP_000487654.1

149. Lysophospholipase L1 (2-acylglycerophosphoethanolamine, n-C16:1), EC 3.1.1.5
   1-Acyl-sn-glycero-3-phosphoethanolamine (n-C16:1) + H2O -> sn-Glycero-3-phosphoethanolamine + H+ + Hexadecenoate (n-C16:1)  (cytosol)
   Genes: WP_000487654.1 or BE87_RS23495

150. Lysophospholipase L1 (2-acylglycerophosphoethanolamine, n-C18:0), EC 3.1.1.5
   1-Acyl-sn-glycero-3-phosphoethanolamine (n-C18:0) + H2O -> sn-Glycero-3-phosphoethanolamine + H+ + octadecanoate (n-C18:0)  (cytosol)
   Genes: BE87_RS23495 or WP_000487654.1

151. Lysophospholipase L1 (2-acylglycerophosphoethanolamine, n-C18:1), EC 3.1.1.5
   1-Acyl-sn-glycero-3-phosphoethanolamine (n-C18:1) + H2O -> sn-Glycero-3-phosphoethanolamine + H+ + octadecenoate (n-C18:1)  (cytosol)
   Genes: WP_000487654.1 or BE87_RS23495

152. Lysophospholipase L1 (2-acylglycerophosphoglycerol, n-C12:0), EC 3.1.1.5
   1-Acyl-sn-glycero-3-phosphoglycerol (n-C12:0) + H2O -> laurate + Glycerophosphoglycerol + H+  (cytosol)
   Genes: BE87_RS23495 or WP_000487654.1

153. Glycerophosphodiester phosphodiesterase (Glycerophosphoglycerol), EC 3.1.4.46
   Glycerophosphoglycerol + H2O -> Glycerol 3-phosphate + Glycerol + H+  (cytosol)
   Genes: (BE87_RS04390 or WP_000073591.1 or WP_000779084.1) or BE87_RS10325

154. Lysophospholipase L1 (2-acylglycerophosphoglycerol, n-C14:0), EC 3.1.1.5
   1-Acyl-sn-glycero-3-phosphoglycerol (n-C14:0) + H2O -> Glycerophosphoglycerol + H+ + tetradecanoate (n-C14:0)  (cytosol)
   Genes: BE87_RS23495 or WP_000487654.1

155. Lysophospholipase L1 (2-acylglycerophosphoglycerol, n-C14:1), EC 3.1.1.5
   1-Acyl-sn-glycero-3-phosphoglycerol (n-C14:1) + H2O -> Glycerophosphoglycerol + H+ + tetradecenoate (n-C14:1)  (cytosol)
   Genes: BE87_RS23495 or WP_000487654.1

156. Lysophospholipase L1 (2-acylglycerophosphoglycerol, n-C16:0), EC 3.1.1.5
   1-Acyl-sn-glycero-3-phosphoglycerol (n-C16:0) + H2O -> Glycerophosphoglycerol + H+ + Hexadecanoate (n-C16:0)  (cytosol)
   Genes: WP_000487654.1 or BE87_RS23495

157. Lysophospholipase L1 (2-acylglycerophosphoglycerol, n-C16:1), EC 3.1.1.5
   1-Acyl-sn-glycero-3-phosphoglycerol (n-C16:1) + H2O -> Glycerophosphoglycerol + H+ + Hexadecenoate (n-C16:1)  (cytosol)
   Genes: BE87_RS23495 or WP_000487654.1

158. Lysophospholipase L1 (2-acylglycerophosphoglycerol, n-C18:0), EC 3.1.1.5
   1-Acyl-sn-glycero-3-phosphoglycerol (n-C18:0) + H2O -> Glycerophosphoglycerol + H+ + octadecanoate (n-C18:0)  (cytosol)
   Genes: WP_000487654.1 or BE87_RS23495

159. Lysophospholipase L1 (2-acylglycerophosphoglycerol, n-C18:1), EC 3.1.1.5
   1-Acyl-sn-glycero-3-phosphoglycerol (n-C18:1) + H2O -> Glycerophosphoglycerol + H+ + octadecenoate (n-C18:1)  (cytosol)
   Genes: WP_000487654.1 or BE87_RS23495

160. Lysophospholipase L2 (2-acylglycerophosphotidate, n-C12:0), EC 3.1.1.5
   2-dodecanoyl-sn-glycerol 3-phosphate + H2O -> laurate + Glycerol 3-phosphate + 2 H+  (cytosol)
   Genes: WP_000487654.1 or BE87_RS23495

161. Lysophospholipase L2 (2-acylglycerophosphotidate, n-C14:0), EC 3.1.1.5
   2-tetradecanoyl-sn-glycerol 3-phosphate + H2O -> Glycerol 3-phosphate + 2 H+ + tetradecanoate (n-C14:0)  (cytosol)
   Genes: WP_000487654.1 or BE87_RS23495

162. Lysophospholipase L2 (2-acylglycerophosphotidate, n-C14:1), EC 3.1.1.5
   2-tetradec-7-enoyl-sn-glycerol 3-phosphate + H2O -> Glycerol 3-phosphate + 2 H+ + tetradecenoate (n-C14:1)  (cytosol)
   Genes: BE87_RS23495 or WP_000487654.1

163. Lysophospholipase L2 (2-acylglycerophosphotidate, n-C16:0), EC 3.1.1.5
   2-hexadecanoyl-sn-glycerol 3-phosphate + H2O -> Glycerol 3-phosphate + 2 H+ + Hexadecanoate (n-C16:0)  (cytosol)
   Genes: BE87_RS23495 or WP_000487654.1

164. Lysophospholipase L2 (2-acylglycerophosphotidate, n-C16:1), EC 3.1.1.5
   2-hexadec-9-enoyl-sn-glycerol 3-phosphate + H2O -> Glycerol 3-phosphate + 2 H+ + Hexadecenoate (n-C16:1)  (cytosol)
   Genes: BE87_RS23495 or WP_000487654.1

165. Lysophospholipase L2 (2-acylglycerophosphotidate, n-C18:0), EC 3.1.1.5
   2-octadecanoyl-sn-glycerol 3-phosphate + H2O -> Glycerol 3-phosphate + 2 H+ + octadecanoate (n-C18:0)  (cytosol)
   Genes: BE87_RS23495 or WP_000487654.1

166. Lysophospholipase L2 (2-acylglycerophosphotidate, n-C18:1), EC 3.1.1.5
   2-octadec-11-enoyl-sn-glycerol 3-phosphate + H2O -> Glycerol 3-phosphate + 2 H+ + octadecenoate (n-C18:1)  (cytosol)
   Genes: WP_000487654.1 or BE87_RS23495

167. Lysophospholipase L2 (2-acylglycerophosphoethanolamine, n-C12:0), EC 3.1.1.5
   2-Acyl-sn-glycero-3-phosphoethanolamine (n-C12:0) + H2O -> laurate + sn-Glycero-3-phosphoethanolamine + H+  (cytosol)
   Genes: WP_000487654.1 or BE87_RS23495

168. Lysophospholipase L2 (2-acylglycerophosphoethanolamine, n-C14:0), EC 3.1.1.5
   2-Acyl-sn-glycero-3-phosphoethanolamine (n-C14:0) + H2O -> sn-Glycero-3-phosphoethanolamine + H+ + tetradecanoate (n-C14:0)  (cytosol)
   Genes: BE87_RS23495 or WP_000487654.1

169. Lysophospholipase L2 (2-acylglycerophosphoethanolamine, n-C14:1), EC 3.1.1.5
   2-Acyl-sn-glycero-3-phosphoethanolamine (n-C14:1) + H2O -> sn-Glycero-3-phosphoethanolamine + H+ + tetradecenoate (n-C14:1)  (cytosol)
   Genes: WP_000487654.1 or BE87_RS23495

170. Lysophospholipase L2 (2-acylglycerophosphoethanolamine, n-C16:0), EC 3.1.1.5
   2-Acyl-sn-glycero-3-phosphoethanolamine (n-C16:0) + H2O -> sn-Glycero-3-phosphoethanolamine + H+ + Hexadecanoate (n-C16:0)  (cytosol)
   Genes: WP_000487654.1 or BE87_RS23495

171. Lysophospholipase L2 (2-acylglycerophosphoethanolamine, n-C16:1), EC 3.1.1.5
   2-Acyl-sn-glycero-3-phosphoethanolamine (n-C16:1) + H2O -> sn-Glycero-3-phosphoethanolamine + H+ + Hexadecenoate (n-C16:1)  (cytosol)
   Genes: BE87_RS23495 or WP_000487654.1

172. Lysophospholipase L2 (2-acylglycerophosphoethanolamine, n-C18:0), EC 3.1.1.5
   2-Acyl-sn-glycero-3-phosphoethanolamine (n-C18:0) + H2O -> sn-Glycero-3-phosphoethanolamine + H+ + octadecanoate (n-C18:0)  (cytosol)
   Genes: BE87_RS23495 or WP_000487654.1

173. Lysophospholipase L2 (2-acylglycerophosphoethanolamine, n-C18:1), EC 3.1.1.5
   2-Acyl-sn-glycero-3-phosphoethanolamine (n-C18:1) + H2O -> sn-Glycero-3-phosphoethanolamine + H+ + octadecenoate (n-C18:1)  (cytosol)
   Genes: BE87_RS23495 or WP_000487654.1

174. Lysophospholipase L2 (2-acylglycerophosphoglycerol, n-C12:0), EC 3.1.1.5
   2-Acyl-sn-glycero-3-phosphoglycerol (n-C12:0) + H2O -> laurate + Glycerophosphoglycerol + H+  (cytosol)
   Genes: WP_000487654.1 or BE87_RS23495

175. Lysophospholipase L2 (2-acylglycerophosphoglycerol, n-C14:0), EC 3.1.1.5
   2-Acyl-sn-glycero-3-phosphoglycerol (n-C14:0) + H2O -> Glycerophosphoglycerol + H+ + tetradecanoate (n-C14:0)  (cytosol)
   Genes: BE87_RS23495 or WP_000487654.1

176. Lysophospholipase L2 (2-acylglycerophosphoglycerol, n-C14:1), EC 3.1.1.5
   2-Acyl-sn-glycero-3-phosphoglycerol (n-C14:1) + H2O -> Glycerophosphoglycerol + H+ + tetradecenoate (n-C14:1)  (cytosol)
   Genes: WP_000487654.1 or BE87_RS23495

177. Lysophospholipase L2 (2-acylglycerophosphoglycerol, n-C16:0), EC 3.1.1.5
   2-Acyl-sn-glycero-3-phosphoglycerol (n-C16:0) + H2O -> Glycerophosphoglycerol + H+ + Hexadecanoate (n-C16:0)  (cytosol)
   Genes: BE87_RS23495 or WP_000487654.1

178. Lysophospholipase L2 (2-acylglycerophosphoglycerol, n-C16:1), EC 3.1.1.5
   2-Acyl-sn-glycero-3-phosphoglycerol (n-C16:1) + H2O -> Glycerophosphoglycerol + H+ + Hexadecenoate (n-C16:1)  (cytosol)
   Genes: WP_000487654.1 or BE87_RS23495

179. Lysophospholipase L2 (2-acylglycerophosphoglycerol, n-C18:0), EC 3.1.1.5
   2-Acyl-sn-glycero-3-phosphoglycerol (n-C18:0) + H2O -> Glycerophosphoglycerol + H+ + octadecanoate (n-C18:0)  (cytosol)
   Genes: WP_000487654.1 or BE87_RS23495

180. Lysophospholipase L2 (2-acylglycerophosphoglycerol, n-C18:1), EC 3.1.1.5
   2-Acyl-sn-glycero-3-phosphoglycerol (n-C18:1) + H2O -> Glycerophosphoglycerol + H+ + octadecenoate (n-C18:1)  (cytosol)
   Genes: WP_000487654.1 or BE87_RS23495

181. Phosphatidylserine decarboxylase (n-C12:0), EC 4.1.1.65
   H+ + phosphatidylserine (didodecanoyl, n-C12:0) -> CO2 + phosphatidylethanolamine (didodecanoyl, n-C12:0)  (cytosol)
   Genes: BE87_RS01110

182. Phosphatidylserine decarboxylase (n-C14:0), EC 4.1.1.65
   H+ + phosphatidylserine (ditetradecanoyl, n-C14:0) -> CO2 + phosphatidylethanolamine (ditetradecanoyl, n-C14:0)  (cytosol)
   Genes: BE87_RS01110

183. Phosphatidylserine decarboxylase (n-C14:1), EC 4.1.1.65
   H+ + phosphatidylserine (ditetradec-7-enoyl, n-C14:1) -> CO2 + phosphatidylethanolamine (ditetradec-7-enoyl, n-C14:1)  (cytosol)
   Genes: BE87_RS01110

184. Phosphatidylserine decarboxylase (n-C16:0), EC 4.1.1.65
   H+ + phosphatidylserine (dihexadecanoyl, n-C16:0) -> CO2 + phosphatidylethanolamine (dihexadecanoyl, n-C16:0)  (cytosol)
   Genes: BE87_RS01110

185. Phosphatidylserine decarboxylase (n-C16:1), EC 4.1.1.65
   H+ + phosphatidylserine (dihexadec-9-enoyl, n-C16:1) -> CO2 + phosphatidylethanolamine (dihexadec-9enoyl, n-C16:1)  (cytosol)
   Genes: BE87_RS01110

186. Phosphatidylserine decarboxylase (n-C18:1), EC 4.1.1.65
   H+ + phosphatidylserine (dioctadec-11-enoyl, n-C18:1) -> CO2 + phosphatidylethanolamine (dioctadec-11-enoyl, n-C18:1)  (cytosol)
   Genes: BE87_RS01110

187. anteisopentadecanoyl-phosphatidylserine decarboxylase, EC 4.1.1.65
   H+ + Phosphatidylserine (12-methyl-tetradecanoyl, anteiso-C15) -> CO2 + Phosphatidylethanolamine (12-methyl-tetradecanoyl, anteiso-C15)  (cytosol)
   Genes: BE87_RS01110

188. isotetradecanoyl-phosphatidylserine decarboxylase, EC 4.1.1.65
   H+ + Phosphatidylserine (12-methyl-tridecanoyl, iso-C14) -> CO2 + Phosphatidylethanolamine (12-methyl-tridecanoyl, iso-C14)  (cytosol)
   Genes: BE87_RS01110

189. isopentadecanoyl-phosphatidylserine decarboxylase, EC 4.1.1.65
   H+ + Phosphatidylserine (13-methyl-tetradecanoyl, iso-C15) -> CO2 + Phosphatidylethanolamine (13-methyl-tetradecanoyl, iso-C15)  (cytosol)
   Genes: BE87_RS01110

190. isohexadecanoyl-phosphatidylserine decarboxylase, EC 4.1.1.65
   H+ + Phosphatidylserine (14-methyl-pentadecanoyl, iso-C16) -> CO2 + Phosphatidylethanolamine (14-methyl-pentadecanoyl, iso-C16)  (cytosol)
   Genes: BE87_RS01110

191. Serine-phosphoethanolamine ethanolaminephosphohydrolase
   H2O + Serine phosphoethanolamine <-> O-phosphonatoethanaminium(1-) + H+ + L-serine  (cytosol)
   Genes: BE87_RS06360

192. Phosphoethanolamine Cytidyltransferase, EC 2.7.7.14
   CTP + O-phosphonatoethanaminium(1-) + H+ -> CDP-ethanolamine(1-) + Diphosphate  (cytosol)
   Genes: BE87_RS20090

193. Alkyl Acylglycerol Phosphoethanolamine Transferase
   1-alkyl 2-acylglycerol + CDP-ethanolamine(1-) + H+ -> 1-alkyl 2-acylglycerol 3-phosphoethanolamine + CMP + H2O  (cytosol)
   Genes: BE87_RS22785 or WP_000964126.1

194. S-Adenosyl-L-Methionine:Ethanolamine-Phosphate N-Methyltransferase, EC 2.1.1.103
   S-Adenosyl-L-methionine + O-phosphonatoethanaminium(1-) <-> N-methylethanolaminium phosphate(1-) + S-Adenosyl-L-homocysteine + H+  (cytosol)
   Genes: WP_000139043.1

195. CTP:N-methylethanolamine-phosphate cytidylyltransferase
   N-methylethanolaminium phosphate(1-) + CTP + H+ <-> CDP-N-methylethanolamine + Diphosphate  (cytosol)
   Genes: WP_000246138.1 or BE87_RS08070

Subsystem: Glycerophospholipid metabolism